One subsystem of KBase model GCF_001482365.1, a genome-scale metabolic model of Kocuria flava: 13 reactions and 9 genes.
The model file names no subsystems; reactions are grouped by the subsystem or pathway that their identifiers have in BiGG, VMH, KEGG or MetaCyc, so a group may be only a fragment of its pathway.

1. dimethyallyl diphosphate:NADP+ oxidoreductase, EC 1.17.1.2
   NADPH + H+ + 1-Hydroxy-2-methyl-2-butenyl 4-diphosphate -> H2O + NADP + DMAPP  (cytosol)
   Genes: AS188_RS13585

2. Isopentenyl-diphosphate delta3-delta2-isomerase, EC 5.3.3.2
   Isopentenyldiphosphate <-> DMAPP  (cytosol)
   Genes: AS188_RS00550

3. Dimethylallyl-diphosphate:isopentenyl-diphosphate, EC 2.5.1.1
   Isopentenyldiphosphate + DMAPP -> PPi + H+ + Geranyldiphosphate  (cytosol)
   Genes: AS188_RS08930 and AS188_RS05110

4. Geranyl-diphosphate:isopentenyl-diphosphate geranyltrans-transferase, EC 2.5.1.10
   Isopentenyldiphosphate + Geranyldiphosphate -> PPi + H+ + Farnesyldiphosphate  (cytosol)
   Genes: AS188_RS14425 or (AS188_RS08930 and AS188_RS05110)

5. trans,trans-Farnesyl-diphosphate:isopentenyl-diphosphate farnesyltranstransferase, EC 2.5.1.29
   Isopentenyldiphosphate + Farnesyldiphosphate -> PPi + H+ + Geranylgeranyl diphosphate  (cytosol)
   Genes: AS188_RS14425 or (AS188_RS08930 and AS188_RS05110)

6. Undecaprenyl diphosphate synthase, EC 2.5.1.31
   8 Isopentenyldiphosphate + Farnesyldiphosphate -> 8 PPi + 8 H+ + Bactoprenyl diphosphate  (cytosol)

7. 1-Deoxy-D-xylulose-5-phosphate isomeroreductase, EC 1.1.1.267
   NADP + 2-C-methyl-D-erythritol4-phosphate <-> NADPH + H+ + 1-deoxy-D-xylulose5-phosphate  (cytosol)
   Genes: AS188_RS08300

8. 1-hydroxy-2-methyl-2-(E)-butenyl 4-diphosphate reductase (dmpp), EC 1.17.1.2
   NADH + H+ + 1-Hydroxy-2-methyl-2-butenyl 4-diphosphate -> H2O + NAD + DMAPP  (cytosol)
   Genes: AS188_RS13585

9. isopentenyl-diphosphate:NAD+ oxidoreductase, EC 1.17.1.2
   NADH + H+ + 1-Hydroxy-2-methyl-2-butenyl 4-diphosphate -> H2O + NAD + Isopentenyldiphosphate  (cytosol)
   Genes: AS188_RS13585

10. CTP: 2-C-Methyl-D-erythritol 4-phosphate cytidylyltransferase, EC 2.7.7.60
   CTP + 2-C-methyl-D-erythritol4-phosphate <-> PPi + 4--cytidine5-diphospho-2-C-methyl-D-erythritol  (cytosol)
   Genes: AS188_RS06360

11. ATP:4-(Cytidine 5'-diphospho)-2-C-methyl-D-erythritol 2-phosphotransferase, EC 2.7.1.148
   ATP + 4--cytidine5-diphospho-2-C-methyl-D-erythritol <-> ADP + H+ + 2-phospho-4--cytidine5-diphospho-2-C-methyl-D-erythritol  (cytosol)
   Genes: AS188_RS07235

12. 2-Phospho-4-(cytidine 5'-diphospho)-2-C-methyl-D-erythritol CMP-lyase (cyclizing), EC 4.6.1.12
   2-phospho-4--cytidine5-diphospho-2-C-methyl-D-erythritol <-> CMP + 2-C-methyl-D-erythritol2-4-cyclodiphosphate  (cytosol)
   Genes: AS188_RS06365

13. isopentenyl-diphosphate:NAD(P)+ oxidoreductase, EC 1.17.1.2
   NADPH + H+ + 1-Hydroxy-2-methyl-2-butenyl 4-diphosphate -> H2O + NADP + Isopentenyldiphosphate  (cytosol)
   Genes: AS188_RS13585

Subsystem: Terpenoid backbone biosynthesis